One subsystem of Path2Models BMID000000142755, a genome-scale metabolic model of Mannheimia haemolytica USDA-ARS-USMARC-183: 2 reactions and 2 genes.
The model assigns no subsystems; reactions are grouped by the KEGG pathway of their KEGG reaction, so a group may be only a fragment of its pathway. Arrows are two-way because the pipeline did not curate directions.

1. 2-Oxoadipate:lipoamde 2-oxidoreductase(decarboxylating and acceptor-succinylating), EC 1.2.4.2
   2 H(+) + 2-oxoadipate(2-) + Enzyme N6-(lipoyl)lysine <=> CO(2) + [Dihydrolipoyllysine-residue succinyltransferase] S-glutaryldihydrolipoyllysine  (intracellular)
   Genes: D650_13340

2. Glutaryl-CoA:dihydrolipoamide S-succinyltransferase, EC 2.3.1.61
   dihydrolipoylprotein + glutaryl-CoA(5-) <=> CoA + [Dihydrolipoyllysine-residue succinyltransferase] S-glutaryldihydrolipoyllysine  (intracellular)
   Genes: D650_13350

Subsystem: Lysine degradation